Cell Envelope Biosynthesis in Synechococcus elongatus PCC 7942 = FACHB-805
Subsystem of iMS837_ALA_glucose (SBGlab/GEM-Synechococcus-elongatus-PCC-7942-iMS837), a genome-scale metabolic model of Synechococcus elongatus PCC 7942 = FACHB-805. It holds 56 reactions and 22 genes.
The model file names no subsystems; reactions are grouped by the subsystem or pathway that their identifiers have in BiGG, VMH, KEGG or MetaCyc, so a group may be only a fragment of its pathway.

reaction | equation | compartment | EC | gene rule | PMID
G1PACT: Glucosamine-1-phosphate N-acetyltransferase | alpha-D-Glucosamine 1-phosphate + Acetyl-CoA → CoA + H+ + N-Acetyl-alpha-D-glucosamine 1-phosphate | cytosol | 2.3.1.157, 2.3.1.4 | Synpcc7942_0288 | -
UAGDP: UDP-N-acetylglucosamine diphosphorylase | UTP + H+ + N-Acetyl-alpha-D-glucosamine 1-phosphate → UDP-N-acetyl-D-glucosamine + Diphosphate | cytosol | 2.7.7.23 | Synpcc7942_0288 | -
UAGCVT: UDP-N-acetylglucosamine 1-carboxyvinyltransferase | Phosphoenolpyruvate + UDP-N-acetyl-D-glucosamine → Orthophosphate + UDP-N-acetyl-3-(1-carboxyvinyl)-D-glucosamine | cytosol | 2.5.1.7 | Synpcc7942_0715 | -
UAPGR: UDP-N-acetylenolpyruvoylglucosamine reductase | UDP-N-acetyl-3-(1-carboxyvinyl)-D-glucosamine + H+ + NADPH ⇌ NADP+ + UDP-N-acetylmuramate | cytosol | 1.3.1.98 | Synpcc7942_1740 | -
UAMAS: UDP-N-acetylmuramoyl-L-alanine synthetase | L-Alanine + ATP + UDP-N-acetylmuramate → UDP-N-acetylmuramoyl-L-alanine + Orthophosphate + ADP + H+ | cytosol | 6.3.2.8 | Synpcc7942_1741 | -
UAMAGS: UDP-N-acetylmuramoyl-L-alanyl-D-glutamate synthetase | D-Glutamate + UDP-N-acetylmuramoyl-L-alanine + ATP → Orthophosphate + ADP + H+ + UDP-N-acetylmuramoyl-L-alanyl-D-glutamate | cytosol | 6.3.2.9 | Synpcc7942_1667 | -
UAAGDS: UDP-N-acetylmuramoyl-L-alanyl-D-glutamyl-meso-2,6-diaminopimelate synthetase | meso-2,6-Diaminoheptanedioate + UDP-N-acetylmuramoyl-L-alanyl-D-glutamate + ATP → Orthophosphate + UDP-N-acetylmuramoyl-L-alanyl-D-gamma-glutamyl-meso-2,6-diaminopimelate + ADP + H+ | cytosol | 6.3.2.13 | Synpcc7942_1484 | -
UGMDDS: UDP-N-acetylmuramoyl-L-alanyl-D-glutamyl-meso-2,6-diaminopimeloyl-D-alanyl-D-alanine synthetase | UDP-N-acetylmuramoyl-L-alanyl-D-gamma-glutamyl-meso-2,6-diaminopimelate + ATP + D-Alanyl-D-alanine → Orthophosphate + ADP + H+ + UDP-N-acetylmuramoyl-L-alanyl-D-glutamyl-6-carboxy-L-lysyl-D-alanyl-D-alanine | cytosol | 6.3.2.10 | Synpcc7942_1841 | -
PAPPT3: Phospho-N-acetylmuramoyl-pentapeptide-transferase (meso-2,6-diaminopimelate) | UDP-N-acetylmuramoyl-L-alanyl-D-glutamyl-6-carboxy-L-lysyl-D-alanyl-D-alanine + Undecaprenyl phosphate → UMP + Undecaprenyl-diphospho-N-acetylmuramoyl-L-alanyl-D-glutamyl-meso-2,6-diaminopimeloyl-D-alanyl-D-alanine | cytosol | 2.7.8.13 | Synpcc7942_0152 | -
UAGPT3: UDP-N-acetylglucosamine-N-acetylmuramyl-(pentapeptide)pyrophosphoryl-undecaprenol N-acetylglucosamine transferase | UDP-N-acetyl-D-glucosamine + Undecaprenyl-diphospho-N-acetylmuramoyl-L-alanyl-D-glutamyl-meso-2,6-diaminopimeloyl-D-alanyl-D-alanine → UDP + H+ + Undecaprenyl-diphospho-N-acetylmuramoyl-(N-acetylglucosamine)-L-ala-D-glu-meso-2,6-diaminopimeloyl-D-ala-D-ala | cytosol | 2.4.1.227 | Synpcc7942_2312 | -
UAG2E: UDP-N-acetylglucosamine 2-epimerase | UDP-N-acetyl-D-glucosamine ⇌ UDP-N-acetyl-D-mannosamine | cytosol | 5.1.3.14 | Synpcc7942_0552 | -
ACGAMT: UDP-N-acetylglucosamine:undecaprenylphosphate N-acetylglucosamine -1-phosphate transferase | UDP-N-acetyl-D-glucosamine + Undecaprenyl phosphate → UMP + Undecaprenyl diphospho N-acetyl-glucosamine | cytosol | - | Synpcc7942_0281 | -
ALAALAr: D-alanine-D-alanine ligase (reversible) | 2 D-Alanine + ATP → Orthophosphate + ADP + H+ + D-Alanyl-D-alanine | cytosol | 6.3.2.4 | Synpcc7942_2375 | -
GALUi: UTP-glucose-1-phosphate uridylyltransferase (irreversible) | D-Glucose 1-phosphate + UTP + H+ ⇌ Diphosphate + UDP-glucose | cytosol | 2.7.7.64, 2.7.7.9 | Synpcc7942_1973 | -
GF6PTA: Glutamine-fructose-6-phosphate transaminase | D-Fructose 6-phosphate + L-Glutamine ⇌ D-Glucosamine 6-phosphate + L-Glutamate | cytosol | 2.6.1.16 | Synpcc7942_0534 | -
PGAMT: Phosphoglucosamine mutase | alpha-D-Glucosamine 1-phosphate ⇌ D-Glucosamine 6-phosphate | cytosol | 5.4.2.10 | Synpcc7942_2132 | -
GLUR: Glutamate racemase | D-Glutamate ⇌ L-Glutamate | cytosol | 5.1.1.3 | Synpcc7942_2361 | -
EAR40y: Enoyl-[acyl-carrier-protein] reductase (NADPH) (n-C4:0) | H+ + NADPH + But-2-enoyl-[acyl-carrier protein] → Butyryl-[acp] + NADP+ | cytosol | 2.3.1.86 | Synpcc7942_0126 | -
3OAS60: 3-oxoacyl-[acyl-carrier-protein] synthase (n-C6:0) | Malonyl-[acyl-carrier protein] + Butyryl-[acp] + H+ → Acyl-carrier protein + CO2 + 3-Oxohexanoyl-[acp] | cytosol | 2.3.1.86 | Synpcc7942_0537 | -
3OAR60: 3-oxoacyl-[acyl-carrier-protein] reductase (n-C6:0) | H+ + 3-Oxohexanoyl-[acp] + NADPH ⇌ (R)-3-Hydroxyhexanoyl-[acp] + NADP+ | cytosol | 1.1.1.100, 2.3.1.-, 2.3.1.85 | Synpcc7942_0684 | -
3HAD60: 3-hydroxyacyl-[acyl-carrier-protein] dehydratase (n-C6:0) | (R)-3-Hydroxyhexanoyl-[acp] ⇌ trans-Hex-2-enoyl-[acp] + H2O | cytosol | 2.3.1.-, 2.3.1.85, 2.3.1.86 | Synpcc7942_0930 | -
EAR60y: Enoyl-[acyl-carrier-protein] reductase (NADPH) (n-C6:0) | trans-Hex-2-enoyl-[acp] + H+ + NADPH → Hexanoyl-[acp] + NADP+ | cytosol | 2.3.1.86 | Synpcc7942_0126 | -
3OAS80: 3-oxoacyl-[acyl-carrier-protein] synthase (n-C8:0) | Malonyl-[acyl-carrier protein] + H+ + Hexanoyl-[acp] → Acyl-carrier protein + CO2 + 3-Oxooctanoyl-[acp] | cytosol | 2.3.1.86 | Synpcc7942_0537 | -
3OAR80: 3-oxoacyl-[acyl-carrier-protein] reductase (n-C8:0) | H+ + NADPH + 3-Oxooctanoyl-[acp] ⇌ NADP+ + (3R)-3-Hydroxyoctanoyl-[acyl-carrier protein] | cytosol | 1.1.1.100, 2.3.1.-, 2.3.1.85 | Synpcc7942_0684 | -
3HAD80: 3-hydroxyacyl-[acyl-carrier-protein] dehydratase (n-C8:0) | (3R)-3-Hydroxyoctanoyl-[acyl-carrier protein] ⇌ trans-Oct-2-enoyl-[acp] + H2O | cytosol | 2.3.1.-, 2.3.1.85, 2.3.1.86 | Synpcc7942_0930 | -
EAR80y: Enoyl-[acyl-carrier-protein] reductase (NADH) (n-C8:0) | trans-Oct-2-enoyl-[acp] + H+ + NADPH → Octanoyl-[acp] + NADP+ | cytosol | 2.3.1.86 | Synpcc7942_0126 | -
3OAS100: 3-oxoacyl-[acyl-carrier-protein] synthase (n-C10:0) | Octanoyl-[acp] + Malonyl-[acyl-carrier protein] + H+ → Acyl-carrier protein + CO2 + 3-Oxodecanoyl-[acp] | cytosol | 2.3.1.86 | Synpcc7942_0537 | -
3OAR100: 3-oxoacyl-[acyl-carrier-protein] reductase (n-C10:0) | 3-Oxodecanoyl-[acp] + H+ + NADPH ⇌ (3R)-3-Hydroxydecanoyl-[acyl-carrier protein] + NADP+ | cytosol | 1.1.1.100, 2.3.1.-, 2.3.1.85 | Synpcc7942_0684 | -
3HAD100: 3-hydroxyacyl-[acyl-carrier-protein] dehydratase (n-C10:0) | (3R)-3-Hydroxydecanoyl-[acyl-carrier protein] ⇌ trans-Dec-2-enoyl-[acp] + H2O | cytosol | 2.3.1.-, 2.3.1.85, 2.3.1.86 | Synpcc7942_0930 | -
EAR100y: Enoyl-[acyl-carrier-protein] reductase (NADPH) (n-C10:0) | trans-Dec-2-enoyl-[acp] + H+ + NADPH → Decanoyl-[acp] + NADP+ | cytosol | 2.3.1.86 | Synpcc7942_0126 | -
3OAS120: 3-oxoacyl-[acyl-carrier-protein] synthase (n-C12:0) | Malonyl-[acyl-carrier protein] + H+ + Decanoyl-[acp] → 3-Oxododecanoyl-[acp] + Acyl-carrier protein + CO2 | cytosol | 2.3.1.86 | Synpcc7942_0537 | -
3OAR120: 3-oxoacyl-[acyl-carrier-protein] reductase (n-C12:0) | 3-Oxododecanoyl-[acp] + H+ + NADPH ⇌ (R)-3-Hydroxydodecanoyl-[acp] + NADP+ | cytosol | 1.1.1.100, 2.3.1.-, 2.3.1.85 | Synpcc7942_0684 | -
3HAD120: 3-hydroxyacyl-[acyl-carrier-protein] dehydratase (n-C12:0) | (R)-3-Hydroxydodecanoyl-[acp] ⇌ H2O + trans-Dodec-2-enoyl-[acp] | cytosol | 2.3.1.-, 2.3.1.85, 2.3.1.86 | Synpcc7942_0930 | -
EAR120y: Enoyl-[acyl-carrier-protein] reductase (NADPH) (n-C12:0) | H+ + NADPH + trans-Dodec-2-enoyl-[acp] → Dodecanoyl-[acyl-carrier protein] + NADP+ | cytosol | 2.3.1.86 | Synpcc7942_0126 | -
3OAS140: 3-oxoacyl-[acyl-carrier-protein] synthase (n-C14:0) | Dodecanoyl-[acyl-carrier protein] + Malonyl-[acyl-carrier protein] + H+ → Acyl-carrier protein + 3-Oxotetradecanoyl-[acp] + CO2 | cytosol | 2.3.1.86 | Synpcc7942_0537 | -
3OAR140: 3-oxoacyl-[acyl-carrier-protein] reductase (n-C14:0) | 3-Oxotetradecanoyl-[acp] + H+ + NADPH ⇌ (3R)-3-Hydroxytetradecanoyl-[acyl-carrier protein] + NADP+ | cytosol | 1.1.1.100, 2.3.1.-, 2.3.1.85 | Synpcc7942_0684 | -
3HAD140: 3-hydroxyacyl-[acyl-carrier-protein] dehydratase (n-C14:0) | (3R)-3-Hydroxytetradecanoyl-[acyl-carrier protein] ⇌ H2O + trans-Tetradec-2-enoyl-[acp] | cytosol | 2.3.1.-, 2.3.1.85, 2.3.1.86 | Synpcc7942_0930 | -
EAR140y: Enoyl-[acyl-carrier-protein] reductase (NADPH) (n-C14:0) | H+ + NADPH + trans-Tetradec-2-enoyl-[acp] → NADP+ + Tetradecanoyl-[acp] | cytosol | 2.3.1.86 | Synpcc7942_0126 | -
3OAS160: 3-oxoacyl-[acyl-carrier-protein] synthase (n-C16:0) | Malonyl-[acyl-carrier protein] + H+ + Tetradecanoyl-[acp] → Acyl-carrier protein + CO2 + 3-Oxohexadecanoyl-[acp] | cytosol | 2.3.1.86 | Synpcc7942_0537 | -
3OAR160: 3-oxoacyl-[acyl-carrier-protein] reductase (n-C16:0) | H+ + 3-Oxohexadecanoyl-[acp] + NADPH ⇌ (3R)-3-Hydroxypalmitoyl-[acyl-carrier protein] + NADP+ | cytosol | 1.1.1.100, 2.3.1.-, 2.3.1.85 | Synpcc7942_0684 | -
3HAD160: 3-hydroxyacyl-[acyl-carrier-protein] dehydratase (n-C16:0) | (3R)-3-Hydroxypalmitoyl-[acyl-carrier protein] ⇌ H2O + trans-Hexadec-2-enoyl-[acp] | cytosol | 2.3.1.-, 2.3.1.85, 2.3.1.86 | Synpcc7942_0930 | -
EAR160y: Enoyl-[acyl-carrier-protein] reductase (NADPH) (n-C16:0) | H+ + NADPH + trans-Hexadec-2-enoyl-[acp] → (9Z)-Hexadecanoyl-[acp] + NADP+ | cytosol | 1.3.1.10 | Synpcc7942_0126 | -
3OAS180: 3-oxoacyl-[acyl-carrier-protein] synthase (n-C18:0) | (9Z)-Hexadecanoyl-[acp] + Malonyl-[acyl-carrier protein] + H+ → Acyl-carrier protein + CO2 + 3-Oxostearoyl-[acp] | cytosol | 2.3.1.41 | Synpcc7942_0537 | -
3OAR180: 3-oxoacyl-[acyl-carrier-protein] reductase (n-C18:0) | H+ + NADPH + 3-Oxostearoyl-[acp] ⇌ NADP+ + 3-Hydroxyoctadecanoyl-[acp] | cytosol | 1.1.1.100 | Synpcc7942_0684 | -
3HAD180: 3-hydroxyacyl-[acyl-carrier-protein] dehydratase (n-C18:0) | 3-Hydroxyoctadecanoyl-[acp] ⇌ H2O + (2E)-Octadecenoyl-[acp] | cytosol | 2.3.1.-, 4.2.1.-, 4.2.1.61 | Synpcc7942_0930 | -
EAR180y: Enoyl-[acyl-carrier-protein] reductase (NADPH) (n-C18:0) | H+ + (2E)-Octadecenoyl-[acp] + NADPH ⇌ Octadecanoyl-[acyl-carrier protein] + NADP+ | cytosol | 1.3.1.10 | Synpcc7942_0126 | -
GMAND: GDP-D-mannose dehydratase | GDP-mannose → H2O + GDP-4-dehydro-6-deoxy-D-mannose | cytosol | 4.2.1.47 | Synpcc7942_1342 | -
UDCPDP: Undecaprenyl-diphosphatase | H2O + di-trans,poly-cis-Undecaprenyl diphosphate → Orthophosphate + H+ + Undecaprenyl phosphate | cytosol | - | Synpcc7942_1967 | -
FACOAE100: fatty acid CoA thioesterase decanoate | H2O + Decanoyl CoA n C100CoA → CoA + H+ + Decanoate n C100 | cytosol | 3.1.2.2 | - | -
FACOAE120: fatty acid CoA thioesterase dodecanoate | H2O + Dodecanoyl CoA n C120CoA → CoA + H+ + Dodecanoate n C120 | cytosol | 3.1.2.2 | - | -
FACOAE140: fatty acid CoA thioesterase tetradecanoate | H2O + Tetradecanoyl CoA n C140CoA → CoA + H+ + tetradecanoate n C140 | cytosol | 3.1.2.2 | - | -
FACOAE160: fatty acid CoA thioesterase hexadecanoate | H2O + Palmitoyl CoA n C160CoA → CoA + H+ + Hexadecanoate n C160 | cytosol | 3.1.2.2, 3.1.2.22 | - | -
FACOAE161: fatty acid CoA thioesterase hexadecenoate | H2O + Hexadecenoyl CoA n C161CoA → CoA + H+ + Hexadecenoate n C161 | cytosol | - | - | -
FACOAE180: fatty acid CoA thioesterase octadecanoate | H2O + Stearoyl CoA n C180CoA → CoA + H+ + Octadecanoate (n-C18:0) | cytosol | 3.1.2.2 | - | -
FACOAE181: fatty acid CoA thioesterase octadecenoate | H2O + Octadecenoyl CoA n C181CoA → CoA + H+ + Oleoyl | cytosol | - | - | -
FACOAE80: fatty acid CoA thioesterase octanoate | H2O + Octanoyl CoA n C80CoA → CoA + H+ + octanoate n C80 | cytosol | - | - | -

Genes: Synpcc7942_0288, Synpcc7942_0930, Synpcc7942_0684, Synpcc7942_2375, Synpcc7942_1667, Synpcc7942_1973, Synpcc7942_0537, Synpcc7942_0126, Synpcc7942_1740, Synpcc7942_0534, Synpcc7942_1741, Synpcc7942_0715, Synpcc7942_2132, Synpcc7942_1484, Synpcc7942_2361, Synpcc7942_1841, Synpcc7942_1342, Synpcc7942_0552, Synpcc7942_0281, Synpcc7942_2312, Synpcc7942_1967, Synpcc7942_0152